Path2Models BMID000000141093: Taurine and hypotaurine metabolism
Organism: Amycolatopsis mediterranei (strain U-32)
9 reactions and 27 genes.
The model assigns no subsystems; reactions are grouped by the KEGG pathway of their KEGG reaction, so a group may be only a fragment of its pathway. Arrows are two-way because the pipeline did not curate directions.

1. L-Alanine:NAD+ oxidoreductase (deaminating) (MNXR621_i), EC 1.4.1.1
   H2O + L-alanine zwitterion + NAD(+) <-> H(+) + NADH(2-) + NH4(+) + pyruvate  (intracellular)
   Genes: AMED_7939 or MetaCyc_GCZN_3586_MONOMER or MetaCyc_GCZN_7871_MONOMER

2. L-glutamate:NAD+ oxidoreductase (deaminating) (MNXR32818_i), EC 1.4.1.2, 1.4.1.3, 1.4.1.4
   H2O + NAD(+) + L-glutamate <-> H(+) + NADH(2-) + NH4(+) + 2-oxoglutarate  (intracellular)
   Genes: AMED_6827 or AMED_1346 or AMED_4966 or AMED_2306 or AMED_2307 or AMED_7036 or AMED_7037 or MetaCyc_GCZN_6770_MONOMER

3. Taurine, 2-oxoglutarate:O2 oxidoreductase (sulfite-forming) (MNXR4987_i), EC 1.14.11.17
   CO(2) + ammonioacetaldehyde + succinate(2-) + HSO(3)(-) <-> 2-oxoglutarate + taurine + dioxygen  (intracellular)
   Genes: AMED_3961 or AMED_4305 or AMED_8955 or MetaCyc_GCZN_3942_MONOMER or MetaCyc_GCZN_4281_MONOMER or MetaCyc_GCZN_8882_MONOMER

4. L-Cysteine:oxygen oxidoreductase (MNXR1352_i), EC 1.13.11.20
   H(+) + 3-sulfino-L-alanine <-> dioxygen + L-cysteine zwitterion  (intracellular)
   Genes: MetaCyc_GCZN_1619_MONOMER or MetaCyc_GCZN_1740_MONOMER

5. 3-Sulfo-L-alanine carboxy-lyase (taurine-forming) (MNXR3211_i), EC 4.1.1.-, 4.1.1.15, 4.1.1.29
   H(+) + L-cysteate(1-) <-> CO(2) + taurine  (intracellular)
   Genes: AMED_8869

6. 3-Sulfino-L-alanine carboxy-lyase (MNXR215_i), EC 4.1.1.15, 4.1.1.29
   H(+) + 3-sulfino-L-alanine <-> CO(2) + hypotaurine zwitterion  (intracellular)
   Genes: AMED_8869

7. (5-L-glutamyl)-peptide:taurine 5-glutamyltransferase (MNXR59275_i), EC 2.3.2.2
   taurine + (5-L-Glutamyl)-peptide <-> a peptide + 5-Glutamyl-taurine  (intracellular)
   Genes: AMED_0106 or AMED_2763 or AMED_5529

8. ATP:acetate phosphotransferase (MNXR390_i), EC 2.7.2.1, 2.7.2.15
   acetyl phosphate(2-) + ADP <-> acetate + ATP  (intracellular)
   Genes: AMED_5469 or AMED_6574 or MetaCyc_GCZN_5438_MONOMER or MetaCyc_GCZN_6517_MONOMER

9. acetyl-CoA:phosphate acetyltransferase (MNXR4502_i), EC 2.3.1.8
   CoA + acetyl phosphate(2-) <-> acetyl-CoA(4-) + phosphate  (intracellular)

Genes: AMED_7939, MetaCyc_GCZN_3586_MONOMER, MetaCyc_GCZN_7871_MONOMER, AMED_6827, AMED_1346, AMED_4966, AMED_2306, AMED_2307, AMED_7036, AMED_7037, MetaCyc_GCZN_6770_MONOMER, AMED_3961, AMED_4305, AMED_8955, MetaCyc_GCZN_3942_MONOMER, MetaCyc_GCZN_4281_MONOMER, MetaCyc_GCZN_8882_MONOMER, AMED_8869, AMED_0106, AMED_2763, AMED_5529, AMED_5469, AMED_6574, MetaCyc_GCZN_5438_MONOMER, MetaCyc_GCZN_6517_MONOMER, MetaCyc_GCZN_1619_MONOMER, MetaCyc_GCZN_1740_MONOMER